One subsystem of iAB965_mfa_version (AJBones/PhD-Models), a genome-scale metabolic model of an organism or community that the file does not name: 61 reactions and 50 genes.

- ATP + CMP → ADP + CDP in the cytoplasm. ATP:CMP phosphotransferase (EC 2.7.4.14, 2.7.4.25), encoded by gp_Cbei___TWO____FIVE____FOUR____FOUR__ or gp_Cbei___TWO____SEVEN____SIX____FOUR__ or gp_Cbei___FOUR____ZERO____SIX____SIX__.
- ATP + CDP ⇌ ADP + CTP in the cytoplasm. ATP:nucleoside-diphosphate phosphatransferase (EC 2.7.4.6), encoded by gp_Cbei___FOUR____TWO____THREE____TWO__.
- CTP + H+ + H2O → Ammonium + UTP in the cytoplasm. CTP aminohydrolase (EC 3.5.4.13), encoded by gp_Cbei___FOUR____FIVE____NINE____FIVE__.
- ATP + Ammonium + UTP → ADP + CTP + 2 H+ + Phosphate in the cytoplasm. UTP:ammonia ligase(ADP-forming) (EC 6.3.4.2), encoded by gp_Cbei___ZERO____THREE____NINE____EIGHT__.
- CTP + Reduced thioredoxin → dCTP + H2O + Oxidized thioredoxin in the cytoplasm. ribonucleoside-triphosphate reductase (EC 1.17.4.2), encoded by gp_Cbei___ZERO____ZERO____SIX____EIGHT__.
- Cytidine + dCTP → CMP + dCDP + H+ in the cytoplasm. dCTP:cytidine 5'-phosphotransferase, encoded by gp_Cbei___TWO____EIGHT____FIVE____SIX__ or gp_Cbei___FOUR____FIVE____ONE____TWO__.
- ATP + dCDP ⇌ ADP + dCTP in the cytoplasm. ATP:nucleoside-diphosphate phosphatransferase (EC 2.7.4.6), encoded by gp_Cbei___FOUR____TWO____THREE____TWO__.
- dCTP + H+ + H2O → dUTP + Ammonium in the cytoplasm. dCTP aminohydrolase (EC 3.5.4.13), encoded by gp_Cbei___FOUR____FIVE____NINE____FIVE__.
- Cytidine + dUTP → CMP + dUDP + H+ in the cytoplasm. dUTP:cytidine 5'-phosphotransferase, encoded by gp_Cbei___TWO____EIGHT____FIVE____SIX__ or gp_Cbei___FOUR____FIVE____ONE____TWO__.
- ATP + dUDP ⇌ ADP + dUTP in the cytoplasm. ATP:nucleoside-diphosphate phosphatransferase (EC 2.7.4.6), encoded by gp_Cbei___FOUR____TWO____THREE____TWO__.
- dUTP + H2O → dUMP + H+ + Diphosphate in the cytoplasm. dUTP nucleotidohydrolase (EC 3.6.1.-, 3.6.1.23, 3.6.1.9), encoded by gp_Cbei___ZERO____SIX____FIVE____SIX__.
- dUMP + H2O → Deoxyuridine + Phosphate in the cytoplasm. 2'-Deoxyuridine 5'-monophosphate phosphohydrolase (EC 3.1.3.5, 3.1.3.89), encoded by gp_Cbei___ZERO____FOUR____ZERO____TWO__ or gp_Cbei___TWO____EIGHT____ZERO____NINE__.
- ATP + Deoxyuridine → ADP + dUMP + H+ in the cytoplasm. ATP:deoxyuridine 5'-phosphotransferase (EC 2.7.1.145, 2.7.1.21), encoded by gp_Cbei___ZERO____FOUR____ZERO____TWO__ or gp_Cbei___TWO____EIGHT____ZERO____NINE__.
- ATP + dUMP ⇌ ADP + dUDP in the cytoplasm. ATP:dTMP phosphotransferase, encoded by gp_Cbei___ZERO____ONE____ONE____THREE__ or gp_Cbei___ONE____FIVE____ONE____FIVE__.
- Deoxyuridine + Phosphate → 2-Deoxy-D-ribose 1-phosphate + Uracil in the cytoplasm. deoxyuridine:orthophosphate 2-deoxy-D-ribosyltransferase; (EC 2.4.2.1, 2.4.2.2, 2.4.2.3), encoded by gp_Cbei___THREE____ONE____TWO____FIVE__ or gp_Cbei___FOUR____ONE____FOUR____TWO__.
- Phosphate + Uridine ⇌ alpha-D-Ribose 1-phosphate + Uracil in the cytoplasm. Uridine:orthophosphate ribosyltransferase, encoded by gp_Cbei___THREE____ONE____TWO____NINE__.
- 5-Phospho-alpha-D-ribose 1-diphosphate + Uracil → Diphosphate + UMP in the cytoplasm. UMP:pyrophosphate phosphoribosyltransferase (EC 2.4.2.9), encoded by gp_Cbei___ZERO____FOUR____ZERO____EIGHT__ or gp_Cbei___ONE____FIVE____NINE____SIX__.
- H2O + UMP → Phosphate + Uridine in the cytoplasm. Uridine 5'-monophosphate phosphohydrolase (EC 3.1.3.5), encoded by gp_Cbei___ONE____ZERO____ZERO____SEVEN__ or gp_Cbei___ZERO____SIX____THREE____FIVE__.
- ATP + Uridine → ADP + H+ + UMP in the cytoplasm. ATP:uridine 5'-phosphotransferase (EC 2.7.1.213, 2.7.1.48), encoded by gp_Cbei___TWO____EIGHT____FIVE____SIX__ or gp_Cbei___FOUR____FIVE____ONE____TWO__ or gp_Cbei___ONE____FIVE____FIVE____NINE__.
- ATP + UMP ⇌ ADP + UDP in the cytoplasm. ATP:nucleoside-phosphate phosphotransferase (EC 2.7.4.14, 2.7.4.22, 2.7.4.4), encoded by gp_Cbei___TWO____SEVEN____SIX____FOUR__ or gp_Cbei___FOUR____ZERO____SIX____SIX__ or gp_Cbei___TWO____FIVE____FOUR____FOUR__.
- GTP + Uridine → GDP + H+ + UMP in the cytoplasm. GTP:uridine 5'-phosphotransferase (EC 2.7.1.48), encoded by gp_Cbei___TWO____EIGHT____FIVE____SIX__ or gp_Cbei___FOUR____FIVE____ONE____TWO__ or gp_Cbei___ONE____FIVE____SIX____ZERO__.
- ITP + Uridine → H+ + IDP + UMP in the cytoplasm. ITP:uridine 5'-phosphotransferase (EC 2.7.1.48), encoded by gp_Cbei___TWO____EIGHT____FIVE____SIX__ or gp_Cbei___FOUR____FIVE____ONE____TWO__.
- Uridine + UTP → H+ + UDP + UMP in the cytoplasm. UTP:uridine 5'-phosphotransferase, encoded by gp_Cbei___TWO____EIGHT____FIVE____SIX__ or gp_Cbei___FOUR____FIVE____ONE____TWO__.
- dATP + Uridine → dADP + H+ + UMP in the cytoplasm. dATP:uridine 5'-phosphotransferase, encoded by gp_Cbei___TWO____EIGHT____FIVE____SIX__ or gp_Cbei___FOUR____FIVE____ONE____TWO__.
- dTTP + Uridine → dTDP + H+ + UMP in the cytoplasm. dGTP:uridine 5'-phosphotransferase, encoded by gp_Cbei___TWO____EIGHT____FIVE____SIX__ or gp_Cbei___FOUR____FIVE____ONE____TWO__.
- ATP + dTMP ⇌ ADP + dTDP in the cytoplasm. ATP:dTMP phosphotransferase (EC 2.7.4.12, 2.7.4.13, 2.7.4.9), encoded by gp_Cbei___ZERO____ONE____ONE____THREE__ or gp_Cbei___ONE____FIVE____ONE____FIVE__.
- ATP + dTDP ⇌ ADP + dTTP in the cytoplasm. ATP:nucleoside-diphosphate phosphatransferase (EC 2.7.4.6), encoded by gp_Cbei___FOUR____TWO____THREE____TWO__.
- Cytidine + dTTP → CMP + dTDP + H+ in the cytoplasm. dTTP:cytidine 5'-phosphotransferase, encoded by gp_Cbei___TWO____EIGHT____FIVE____SIX__ or gp_Cbei___FOUR____FIVE____ONE____TWO__.
- dCTP + Uridine → dCDP + H+ + UMP in the cytoplasm. dCTP:uridine 5'-phosphotransferase, encoded by gp_Cbei___TWO____EIGHT____FIVE____SIX__ or gp_Cbei___FOUR____FIVE____ONE____TWO__.
- dUTP + Uridine → dUDP + H+ + UMP in the cytoplasm. dUTP:uridine 5'-phosphotransferase, encoded by gp_Cbei___TWO____EIGHT____FIVE____SIX__ or gp_Cbei___FOUR____FIVE____ONE____TWO__.
- dGTP + Uridine → dGDP + H+ + UMP in the cytoplasm. uridine kinase, encoded by Cbei_1559\\xa0or Cbei_2856\\xa0or Cbei_4512.
- dCTP + H2O → dCMP + H+ + Diphosphate in the cytoplasm. Nucleoside triphosphate pyrophosphorylase (dctp) (EC 3.6.1.12, 3.6.1.65, 3.6.1.9), encoded by gp_Cbei___ZERO____ZERO____NINE____ZERO__ or gp_Cbei___TWO____SEVEN____SEVEN____FIVE__.
- ATP + dCMP → ADP + dCDP in the cytoplasm. ATP:CMP phosphotransferase (EC 2.7.4.13, 2.7.4.14, 2.7.4.25), encoded by gp_Cbei___TWO____FIVE____FOUR____FOUR__ or gp_Cbei___TWO____SEVEN____SIX____FOUR__ or gp_Cbei___FOUR____ZERO____SIX____SEVEN__.
- dCMP + H+ + H2O → dUMP + Ammonium in the cytoplasm. dCMP aminohydrolase (EC 3.5.4.12), encoded by gp_Cbei___ZERO____FOUR____ZERO____NINE__.
- dCMP + H2O → Deoxycytidine + Phosphate in the cytoplasm. 2'-Deoxycytidine 5'-monophosphate phosphohydrolase (EC 3.1.3.5, 3.1.3.89), encoded by gp_Cbei___ONE____ZERO____ZERO____SEVEN__ or gp_Cbei___ZERO____SIX____THREE____SIX__.
- Deoxycytidine + H+ + H2O → Deoxyuridine + Ammonium in the cytoplasm. Deoxycytidine aminohydrolase (EC 3.5.4.5), encoded by gp_Cbei___THREE____ONE____TWO____EIGHT__ or gp_Cbei___THREE____FOUR____THREE____FOUR__.
- H+ + Nicotinamide adenine dinucleotide phosphate - reduced + Oxidized thioredoxin → Nicotinamide adenine dinucleotide phosphate + Reduced thioredoxin in the cytoplasm. NADPH:oxidized-thioredoxin oxidoreductase (EC 1.6.4.5, 1.8.1.9), encoded by gp_Cbei___TWO____SIX____EIGHT____ONE__ or gp_Cbei___THREE____THREE____TWO____EIGHT__ or gp_Cbei___ZERO____SEVEN____SEVEN____EIGHT__ or gp_Cbei___ZERO____ONE____TWO____FOUR__.
- CDP + Reduced thioredoxin → dCDP + H2O + Oxidized thioredoxin in the cytoplasm. 2'-Deoxycytidine diphosphate:oxidized-thioredoxin 2'-oxidoreductase (EC 1.17.4.1), encoded by gp_Cbei___ZERO____ONE____NINE____FOUR__ or gp_Cbei___ZERO____ONE____NINE____SEVEN__.
- Reduced thioredoxin + UDP → dUDP + H2O + Oxidized thioredoxin in the cytoplasm. 2'-Deoxyuridine 5'-diphosphate:oxidized-thioredoxin (EC 1.17.4.1), encoded by gp_Cbei___ZERO____ONE____NINE____FOUR__ or gp_Cbei___ZERO____ONE____NINE____FIVE__.
- Reduced thioredoxin + UTP → dUTP + H2O + Oxidized thioredoxin in the cytoplasm. ribonucleoside-triphosphate reductase (EC 1.17.4.2), encoded by gp_Cbei___ZERO____ZERO____SIX____EIGHT__.
- CTP + Reduced flavodoxin → dCTP + Oxidized flavodoxin + H2O in the cytoplasm. anaerobic ribonucleoside-triphosphate reductase, encoded by gp_Cbei___ZERO____ZERO____SIX____EIGHT__.
- ATP + L-Glutamine + H2O + UTP → ADP + CTP + L-Glutamate + 2 H+ + Phosphate in the cytoplasm. UTP:ammonia ligase(ADP-forming) (EC 6.3.4.2), encoded by gp_Cbei___ZERO____THREE____NINE____EIGHT__.
- Cytidine + UTP → CMP + H+ + UDP in the cytoplasm. uridine kinase, encoded by Cbei_1559\\xa0or Cbei_2856\\xa0or Cbei_4512.
- ATP + UDP ⇌ ADP + UTP in the cytoplasm. ATP:nucleoside-diphosphate phosphatransferase (EC 2.7.4.6), encoded by gp_Cbei___FOUR____TWO____THREE____TWO__.
- Reduced flavodoxin + UTP → dUTP + Oxidized flavodoxin + H2O in the cytoplasm. anaerobic ribonucleoside-triphosphate reductase, encoded by gp_Cbei___ZERO____ZERO____SIX____EIGHT__.
- (S)-Dihydroorotate + Ubiquinone → Orotate + Ubiquinol in the cytoplasm. dihydoorotic acid dehydrogenase (quinone8), encoded by gp_Cbei___ONE____ZERO____ZERO____FIVE__.
- Orotidine 5-phosphate + Diphosphate ⇌ Orotate + 5-Phospho-alpha-D-ribose 1-diphosphate in the cytoplasm. Orotidine-5'-phosphate:pyrophosphate phosphoribosyltransferase (EC 2.4.2.10), encoded by gp_Cbei___ONE____ZERO____ZERO____SIX__.
- (S)-Dihydroorotate + Menaquinone → Menaquinol + Orotate in the cytoplasm. dihydroorotic acid (menaquinone-8), encoded by gp_Cbei___ONE____ZERO____ZERO____FIVE__.
- (S)-Dihydroorotate + H2O ⇌ N-Carbamoyl-L-aspartate + H+ in the cytoplasm. (S)-dihydroorotate amidohydrolase (EC 3.5.2.3), encoded by gp_Cbei___ONE____ZERO____ZERO____TWO__.
- 5,6-Dihydrothymine + H2O ⇌ 3-Ureidoisobutyrate + H+ in the cytoplasm. 5,6-Dihydrothymine amidohydrolase (EC 3.5.2.2), encoded by gp_Cbei___ONE____NINE____FOUR____TWO__ or gp_Cbei___ONE____NINE____SEVEN____ZERO__.
- CMP + H2O → Cytidine + Phosphate in the cytoplasm. Cytidine-5'-monophosphate phosphohydrolase (EC 3.1.3.5, 3.1.3.91), encoded by gp_Cbei___ONE____ZERO____ZERO____SEVEN__ or gp_Cbei___ZERO____SIX____THREE____SEVEN__.
- Cytidine + H+ + H2O → Ammonium + Uridine in the cytoplasm. Cytidine aminohydrolase (EC 3.5.4.5), encoded by gp_Cbei___THREE____ONE____TWO____EIGHT__ or gp_Cbei___THREE____FOUR____THREE____FOUR__.
- ATP + Cytidine → ADP + CMP + H+ in the cytoplasm. ATP:cytidine 5'-phosphotransferase (EC 2.7.1.213, 2.7.1.48), encoded by gp_Cbei___TWO____EIGHT____FIVE____SIX__ or gp_Cbei___FOUR____FIVE____ONE____TWO__.
- Cytidine + GTP → CMP + GDP + H+ in the cytoplasm. UTP:cytidine 5'-phosphotransferase (EC 2.7.1.213, 2.7.1.48), encoded by gp_Cbei___TWO____EIGHT____FIVE____SIX__ or gp_Cbei___FOUR____FIVE____ONE____TWO__.
- Cytidine + ITP → CMP + H+ + IDP in the cytoplasm. ITP:cytidine 5'-phosphotransferase, encoded by gp_Cbei___TWO____EIGHT____FIVE____SIX__ or gp_Cbei___FOUR____FIVE____ONE____TWO__.
- Cytidine + dATP → CMP + dADP + H+ in the cytoplasm. dATP:cytidine 5'-phosphotransferase, encoded by gp_Cbei___TWO____EIGHT____FIVE____SIX__ or gp_Cbei___FOUR____FIVE____ONE____TWO__.
- Cytidine + dGTP → CMP + dGDP + H+ in the cytoplasm. dGTP:cytidine 5'-phosphotransferase, encoded by gp_Cbei___TWO____EIGHT____FIVE____SIX__ or gp_Cbei___FOUR____FIVE____ONE____TWO__.
- H+ + Orotidine 5-phosphate → CO2 + UMP in the cytoplasm. Orotidine-5'-phosphate carboxy-lyase (EC 4.1.1.23), encoded by gp_Cbei___ONE____ZERO____ZERO____THREE__ or gp_Cbei___FOUR____SIX____FOUR____SEVEN__.
- 3-Aminoisobutyric acid + CO2 + Ammonium → 3-Ureidoisobutyrate + 2 H+ + H2O in the cytoplasm. beta-ureidopropionase, encoded by gp_Cbei___ONE____NINE____FOUR____FOUR__.
- dTMP + H2O → Phosphate + Thymidine in the cytoplasm. Thymidylate 5'-phosphohydrolase (EC 3.1.3.35, 3.1.3.5, 3.1.3.89), encoded by gp_Cbei___ONE____ZERO____ZERO____SEVEN__ or gp_Cbei___ZERO____SIX____THREE____EIGHT__.
- ATP + Thymidine → ADP + dTMP + H+ in the cytoplasm. ATP:thymidine 5'-phosphotransferase (EC 2.7.1.145, 2.7.1.21), encoded by gp_Cbei___ZERO____FOUR____ZERO____TWO__ or gp_Cbei___TWO____EIGHT____ZERO____NINE__.

Genes: gp_Cbei___ZERO____THREE____NINE____EIGHT__, gp_Cbei___THREE____ONE____TWO____EIGHT__, gp_Cbei___THREE____FOUR____THREE____FOUR__, gp_Cbei___TWO____EIGHT____FIVE____SIX__, gp_Cbei___FOUR____FIVE____ONE____TWO__, Cbei_1559\\xa0or, Cbei_2856\\xa0or, Cbei_4512, gp_Cbei___TWO____FIVE____FOUR____FOUR__, gp_Cbei___TWO____SEVEN____SIX____FOUR__, gp_Cbei___FOUR____ZERO____SIX____SIX__, gp_Cbei___FOUR____ZERO____SIX____SEVEN__, gp_Cbei___ZERO____FOUR____ZERO____NINE__, gp_Cbei___FOUR____FIVE____NINE____FIVE__, gp_Cbei___ONE____ZERO____ZERO____FIVE__, gp_Cbei___ONE____ZERO____ZERO____TWO__, gp_Cbei___ONE____NINE____FOUR____TWO__, gp_Cbei___ONE____NINE____SEVEN____ZERO__, gp_Cbei___ZERO____ONE____ONE____THREE__, gp_Cbei___ONE____FIVE____ONE____FIVE__, gp_Cbei___ZERO____FOUR____ZERO____TWO__, gp_Cbei___TWO____EIGHT____ZERO____NINE__, gp_Cbei___THREE____ONE____TWO____FIVE__, gp_Cbei___FOUR____ONE____FOUR____TWO__, gp_Cbei___ZERO____SIX____FIVE____SIX__, gp_Cbei___FOUR____TWO____THREE____TWO__, gp_Cbei___ONE____ZERO____ZERO____SEVEN__, gp_Cbei___ZERO____SIX____THREE____FIVE__, gp_Cbei___ZERO____SIX____THREE____SIX__, gp_Cbei___ZERO____SIX____THREE____SEVEN__, gp_Cbei___ZERO____SIX____THREE____EIGHT__, gp_Cbei___ZERO____ZERO____NINE____ZERO__, gp_Cbei___TWO____SEVEN____SEVEN____FIVE__, gp_Cbei___ONE____ZERO____ZERO____THREE__, gp_Cbei___FOUR____SIX____FOUR____SEVEN__, gp_Cbei___ONE____ZERO____ZERO____SIX__, gp_Cbei___THREE____ONE____TWO____NINE__, gp_Cbei___ZERO____ONE____NINE____FOUR__, gp_Cbei___ZERO____ONE____NINE____SEVEN__, gp_Cbei___ZERO____ONE____NINE____FIVE__, gp_Cbei___ZERO____ZERO____SIX____EIGHT__, gp_Cbei___TWO____SIX____EIGHT____ONE__, gp_Cbei___THREE____THREE____TWO____EIGHT__, gp_Cbei___ZERO____SEVEN____SEVEN____EIGHT__, gp_Cbei___ZERO____ONE____TWO____FOUR__, gp_Cbei___ONE____NINE____FOUR____FOUR__, gp_Cbei___ZERO____FOUR____ZERO____EIGHT__, gp_Cbei___ONE____FIVE____NINE____SIX__, gp_Cbei___ONE____FIVE____FIVE____NINE__, gp_Cbei___ONE____FIVE____SIX____ZERO__

Subsystem: Pyrimidine metabolism